One subsystem of AGORA2 Escherichia coli EC1869, a genome-scale metabolic model of Escherichia coli EC1869, version 2.01: 18 reactions and 32 genes.

- 2-Hydroxybutyrate + NAD+ <=> 2-Oxobutanoate + H+ + NADH in the cytosol. 2-Hydroxybutyrate:NAD+ Oxidoreductase (EC 1.1.1.27), encoded by ECEC1869_RS04020.
- 2-Oxobutanoate + CoA => Formate + Propanoyl-CoA in the cytosol. 2-Oxobutanoate formate lyase (EC 2.3.1.54), encoded by (ECEC1869_RS02030 or ECEC1869_RS06435) or ECEC1869_RS06435.
- H2O + Oxaloacetate + Propanoyl-CoA => 2-methylcitrate(3-) + CoA + H+ in the cytosol. 2-Methylcitrate Synthase (EC 2.3.3.5), encoded by (ECEC1869_RS22970 or WP_001285914.1) or ECEC1869_RS01755.
- 2-methylcitrate(3-) => (Z)-but-2-ene-1,2,3-tricarboxylate + H2O in the cytosol. 2-methylcitrate dehydratase (EC 4.2.1.79), encoded by WP_001275870.1 or ECEC1869_RS22965.
- (Z)-but-2-ene-1,2,3-tricarboxylate + H2O => (2S,3R)-3-hydroxybutane-1,2,3-tricarboxylate in the cytosol. 2-methylisocitrate dehydratase (EC 4.2.1.99), no gene assigned.
- (2S,3R)-3-hydroxybutane-1,2,3-tricarboxylate <=> Pyruvate + Succinate in the cytosol. methylisocitrate lyase (EC 4.1.3.30), encoded by WP_000052201.1 or ECEC1869_RS22975.
- Malonyl-CoA + Pyruvate <=> Acetyl-CoA + Oxaloacetate in the cytosol. Malonyl CoA pyruvate carboxytransferase, encoded by ECEC1869_RS00525.
- (S)-methylmalonyl-CoA(5-) + Pyruvate <=> Oxaloacetate + Propanoyl-CoA in the cytosol. S 2 Methyl 3 oxopropanoyl CoA pyruvate carboxyltransferase, encoded by ECEC1869_RS00525.
- choloyl-CoA(4-) + Propanoyl-CoA <=> 3alpha,7alpha,12alpha-trihydroxy-24-oxo-5beta-cholestan-26-oyl-CoA(4-) + CoA in the cytosol. Propanoyl-CoA:acetyl-CoA C-acyltransferase, encoded by ECEC1869_RS22925 or WP_001301800.1.
- phosphate + Propanoyl-CoA => CoA + Propanoyl phosphate in the cytosol. Phosphate acetyltransferase (EC 2.3.1.8), encoded by WP_000582946.1 or WP_000086716.1 or ECEC1869_RS10605.
- ADP + Propanoyl phosphate <=> ATP + Propionate in the cytosol. Propionate kinase (EC 2.7.2.1), encoded by (ECEC1869_RS10610 or WP_000095707.1 or ECEC1869_RS06430) or (WP_001301837.1 or ECEC1869_RS06430) or (ECEC1869_RS06430 or WP_001301837.1).
- ATP + CoA + Propionate => ADP + phosphate + Propanoyl-CoA in the cytosol. Acetate Coenzyme A Ligase (ADP-Forming) (EC 6.2.1.13), encoded by (WP_000010271.1 or ECEC1869_RS22960) and (WP_000078217.1 or ECEC1869_RS01375).
- ATP + CoA + Propionate => AMP + Propanoyl-CoA + Diphosphate in the cytosol. Acetyl Coenzyme A Synthase (Propionate) (EC 6.2.1.17), encoded by ECEC1869_RS22960 or WP_000010271.1.
- 3-hydroxypropionate + NAD+ <=> H+ + 3-oxopropanoate + NADH in the cytosol. 3-Hydroxypropionate Dehydrogenase (EC 1.1.1.59), encoded by ECEC1869_RS15340.
- CoA + 3-oxopropanoate + NADP+ <=> H+ + Malonyl-CoA + NADPH in the cytosol. 3-Oxopropanoate:NADP+ oxidoreductase (decarboxylating, CoA-acetylating), encoded by ECEC1869_RS05030 or WP_000799956.1.
- Acetoacetate + ATP + CoA => Acetoacetyl-CoA + AMP + Diphosphate in the cytosol. Acetoacetyl Coenzyme A:Acetate Coa-Transferase (EC 6.2.1.16), encoded by unknown gene and (ECEC1869_RS13835 or WP_000954308.1).
- ATP + H+ + Isobutyrate, 2-Methylpropanoate <=> 2-Methylpropanoyl phosphate + ADP in the cytosol. ATP:branched-chain-fatty-acid 1-phosphotransferase, encoded by WP_001290322.1.
- Succinyl-CoA <=> (R)-methylmalonyl-CoA(5-) in the cytosol. Methylmalonyl-CoA mutase (EC 5.4.99.2), encoded by WP_000064252.1 or ECEC1869_RS07415.

Subsystem: Propanoate metabolism